Cardiolipin Biosynthesis CL(15:0/i-16:0/i-17:0/18:2(9Z,11Z)) (SMP0279661)

Organism: Mus musculus
Category: Metabolite Pathway / Metabolic

Description:
Cardiolipin (CL) is an important component of the inner mitochondrial membrane where it constitutes about 20% of the total lipid composition. It is essential for the optimal function of numerous enzymes that are involved in mitochondrial energy metabolism (Wikipedia). Cardiolipin biosynthesis occurs mainly in the mitochondria, but there also exists an alternative synthesis route for CDP-diacylglycerol that takes place in the endoplasmic reticulum. This second route may supplement this pathway. All membrane-localized enzymes are coloured dark green in the image. First, dihydroxyacetone phosphate (or glycerone phosphate) from glycolysis is used by the cytosolic enzyme glycerol-3-phosphate dehydrogenase [NAD(+)] to synthesize sn-glycerol 3-phosphate. Second, the mitochondrial outer membrane enzyme glycerol-3-phosphate acyltransferase esterifies an acyl-group to the sn-1 position of sn-glycerol 3-phosphate to form 1-acyl-sn-glycerol 3-phosphate (lysophosphatidic acid or LPA). Third, the enzyme 1-acyl-sn-glycerol-3-phosphate acyltransferase converts LPA into phosphatidic acid (PA or 1,2-diacyl-sn-glycerol 3-phosphate) by esterifying an acyl-group to the sn-2 position of the glycerol backbone. PA is then transferred to the inner mitochondrial membrane to continue cardiolipin synthesis. Fourth, magnesium-dependent phosphatidate cytidylyltransferase catalyzes the conversion of PA into CDP-diacylglycerol. Fifth, CDP-diacylglycerol--glycerol-3-phosphate 3-phosphatidyltransferase synthesizes phosphatidylglycerophosphate (PGP). Sixth, phosphatidylglycerophosphatase and protein-tyrosine phosphatase dephosphorylates PGP to form phosphatidylglycerol (PG). Last, cardiolipin synthase catalyzes the synthesis of cardiolipin by transferring a phosphatidyl group from a second CDP-diacylglycerol to PG. It requires a divalent metal cation cofactor.

Reactions among these elements:
1. Dihydroxyacetone phosphate + NADH => Glycerol 3-phosphate + NAD; catalysed by Glycerol-3-phosphate dehydrogenase [NAD(+)], cytoplasmic (Gpd1)
2. Pentadecanoyl-CoA + Glycerol 3-phosphate => Coenzyme A + LysoPA(15:0/0:0); catalysed by Glycerol-3-phosphate acyltransferase (Gpam), glycerol-3-phosphate acyltransferase

Proteins:
Glycerol-3-phosphate dehydrogenase [NAD(+)], cytoplasmic (Gpd1, P13707); Glycerol-3-phosphate dehydrogenase [NAD(+)], cytoplasmic (Gpd1, Q5DTS5); 1-Acyl-sn-glycerol-3-phosphate acyltransferase epsilon (Agpat5, Q9D1E8); 1-acyl-sn-glycerol-3-phosphate acyltransferase epsilon (Agpat5, Q8CGN6); Phosphatidate cytidylyltransferase 2 (Cds2, Q99L43); Phosphatidate cytidylyltransferase 2 (Cds2, Q6NSU1); CDP-diacylglycerol--glycerol-3-phosphate 3-phosphatidyltransferase, mitochondrial (Pgs1, Q8BHF7); CDP-diacylglycerol--glycerol-3-phosphate 3-phosphatidyltransferase, mitochondrial (Pgs1, Q8R4R7); Phosphatidylglycerophosphatase and protein-tyrosine phosphatase 1 (Ptpmt1, Q66GT5); Phosphatidylglycerophosphatase and protein-tyrosine phosphatase 1 (Ptpmt1, Q9D622); Glycerol-3-phosphate acyltransferase; Cardiolipin synthase

Genes in the diagram:
Gpam, Crls1

Metabolites:
CDP-DG(i-17:0/18:2(9Z,11Z)); Coenzyme A; Cytidine monophosphate; Cytidine triphosphate; Dihydroxyacetone phosphate; Glycerol 3-phosphate; Hydrogen Ion; Isohexadecanoyl-CoA; LysoPA(15:0/0:0); NAD; NADH; Pentadecanoyl-CoA; PG(16:0/16:0); Phosphate; Pyrophosphate; Water

References:
PMID 3027100, PMID 3755721, PMID 3015943, PMID 1721057, PMID 16682971, PMID 16141072